Glutathione metabolism in Staphylococcus aureus M0213
Subsystem of AGORA2 Staphylococcus aureus M0213, a genome-scale metabolic model of Staphylococcus aureus M0213, version 2.01. It holds 6 reactions and 4 genes.

reaction | equation | compartment | EC | gene rule | PMID
5GLUP5T1: (5-Glutamyl)-peptide:amino-acid 5-glutamyltransferase | L-3-Cyanoalanine + L-glutamate + H+ <-> gamma-Glutamyl-beta-cyanoalanine + H2O | cytosol | 2.3.2.2 | B955_RS09175 | -
5GLUP5T2: (5-Glutamyl)-peptide:amino-acid 5-glutamyltransferase | L-3-Cyanoalanine + L-glutamate + 2 H+ -> gamma-Glutamyl-3-aminopropiononitrile + CO2 + H2O | cytosol | 2.3.2.2 | B955_RS09175 | -
AMPTASECG: Alanyl Aminopeptidase (Cys-Gly) | L-cysteinylglycine + H2O -> L-cysteine + Glycine | cytosol | 3.4.11.1, 3.4.11.2, 3.4.11.23, 3.4.13.-, 3.4.13.18 | B955_RS04250 or B955_RS12580 or B955_RS15465 | -
GLUCYS: Gamma-Glutamylcysteine Synthetase | ATP + L-cysteine + L-glutamate -> ADP + gamma-L-Glutamyl-L-cysteine + H+ + phosphate | cytosol | 6.3.2.2 | - | -
GTHS: Glutathione Synthetase | ATP + gamma-L-Glutamyl-L-cysteine + Glycine -> ADP + Reduced glutathione + H+ + phosphate | cytosol | 6.3.2.3 | - | -
GGTA: Gamma-glutamyltransferase | L-cysteinylglycine + L-glutamate -> Reduced glutathione + H2O | cytosol | 2.3.2.2 | B955_RS09175 | -

Genes: B955_RS09175, B955_RS04250, B955_RS12580, B955_RS15465